gapped_model (csiro/PLUM): Citric Acid Cycle
Organism: Pseudomonas aeruginosa PAO1
6 reactions and 13 genes.
The model file names no subsystems; reactions are grouped by the subsystem or pathway that their identifiers have in BiGG, VMH, KEGG or MetaCyc, so a group may be only a fragment of its pathway.

- L-Malate + Ubiquinone-8 -> Oxaloacetate + Ubiquinol-8 in the cytosol. Malate dehydrogenase (ubiquinone 8 as acceptor), encoded by mqoA or mqoB.
- Acetyl-CoA + H2O + Oxaloacetate -> Citrate + CoA + H+ in the cytosol. citrate synthase (EC 2.3.3.1, 2.3.3.16, 2.3.3.3), encoded by prpC or gltA.
- Citrate <-> Isocitrate in the cytosol. aconitase (EC 4.2.1.3), encoded by acnB or acnA.
- Isocitrate + NADP+ <-> 2-Oxoglutarate + CO2 + NADPH in the cytosol. isocitrate dehydrogenase (NADP), encoded by icd.
- FAD + Succinate <-> FADH2 + Fumarate in the cytosol. succinate dehydrogenase (EC 1.3.5.1), encoded by sdhC and sdhD and sdhA and sdhB.
- ATP + CoA + Succinate <-> ADP + Phosphate + Succinyl-CoA in the cytosol. succinyl-CoA synthetase (ADP-forming) (EC 6.2.1.5), encoded by sucC and sucD.

Genes: acnB, acnA, prpC, gltA, icd, mqoA, mqoB, sdhC, sdhD, sdhA, sdhB, sucC, sucD